One subsystem of C4GEM_v3 (hageman/DigiGEM), a genome-scale metabolic model of an organism or community that the file does not name: 16 reactions.

1. 5-oxoprolinase -related protein, EC 3.5.2.9
   5-Oxoproline + ATP + 2 H2O → ADP + L-Glutamate + Orthophosphate  (cytosol)

2. glutamate-cysteine ligase / gamma-glutamylcysteine synthetase (GSH1)
   ATP + L-Cysteine + L-Glutamate → ADP + Orthophosphate + gamma-L-Glutamyl-L-cysteine  (cytosol)

3. glutathione synthetase (GSH2), EC 6.3.2.3
   ATP + Glycine + gamma-L-Glutamyl-L-cysteine → ADP + Glutathione + Orthophosphate  (cytosol)

4. glutathione reductase, putative, EC 1.8.1.7
   2 Glutathione + NADP+ ⇌ H+ + NADPH + Oxidized glutathione  (cytosol)

5. gamma-glutamyltranspeptidase family protein, EC 2.3.2.2
   Glutathione + H2O → Cys-Gly + L-Glutamate  (cytosol)

6. peptidase M1 family protein, EC 3.4.11.1
   Cys-Gly + H2O → Glycine + L-Cysteine  (cytosol)

7. gamma-glutamyltranspeptidase family protein, EC 2.3.2.2
   Glutathione + L-Amino acid → (5-L-Glutamyl)-L-amino acid + Cys-Gly  (cytosol)

8. glutathione S-transferase, putative, EC 2.5.1.18
   Glutathione + RX → HX + R-S-Glutathione  (cytosol)

9. gamma-glutamyltranspeptidase family protein, EC 2.3.2.2
   H2O + R-S-Glutathione → L-Glutamate + R-S-Alanylglycine  (cytosol)

10. peptidase M1 family protein, EC 3.4.11.1
   R-S-Alanylglycine → Glycine + R-S-Alanine  (cytosol)

11. isocitrate dehydrogenase [NADP+], putative mitochondrial, EC 1.1.1.42
   Isocitrate + NADP+ ⇌ 2-Oxoglutarate + CO2 + H+ + NADPH  (mitochondrion)

12. glucose-6-phosphate 1-dehydrogenase, putative / G6PD, putative, EC 1.1.1.49
   NADP+ + beta-D-Glucose 6-phosphate → D-Glucono-1,5-lactone 6-phosphate + H+ + NADPH  (cytosol)

13. glucose-6-phosphate 1-dehydrogenase, putative / G6PD, putative, EC 1.1.1.49
   NADP+ + beta-D-Glucose 6-phosphate → D-Glucono-1,5-lactone 6-phosphate + H+ + NADPH  (plastid)

14. SPDS1 (SPERMIDINE SYNTHASE 1), EC 2.5.1.16
   Cadaverine + S-Adenosylmethioninamine → 5'-Methylthioadenosine + Aminopropylcadaverine  (cytosol)

15. R1/RNR1 (RIBONUCLEOTIDE REDUCTASE 1); ribonucleoside-diphosphate reductase, EC 1.17.4.1
   Ribonucleoside diphosphate + Tryparedoxin → 2'-Deoxyribonucleoside diphosphate + H2O + Tryparedoxin disulfide  (cytosol)

16. R1/RNR1 (RIBONUCLEOTIDE REDUCTASE 1); ribonucleoside-diphosphate reductase, EC 1.17.4.1
   Ribonucleoside diphosphate + Trypanothione → 2'-Deoxyribonucleoside diphosphate + H2O + Trypanothione disulfide  (cytosol)

Subsystem: Glutathione metabolism